AGORA2 Helicobacter pylori 2018: Tyrosine metabolism
Organism: Helicobacter pylori 2018
6 reactions and 7 genes.
Reactions are grouped by the subsystem they have in other AGORA2 strains.

reaction | equation | compartment | EC | gene rule | PMID
3, 4-Dihydroxyphenylethyleneglycol:NAD+ Oxidoreductase | 3,4-Dihydroxymandelaldehyde + H+ + NADH ⇌ 3,4-Dihydroxyphenylethyleneglycol + NAD+ | cytoplasm | 1.1.1.1 | HP2018_RS05210 or HP2018_RS07270 | -
Arogenate dehydrogenase (NAD+) | L-Arogenate + NAD+ ⇌ CO2 + NADH + L-tyrosine | cytoplasm | 1.3.1.43 | 985080.3.1389_24.peg | -
Tyrosine Transaminase | 2-Oxoglutarate + L-tyrosine ⇌ 3-(4-hydroxyphenyl)pyruvate + L-glutamate | cytoplasm | 2.6.1.1, 2.6.1.5, 2.6.1.57, 2.6.1.9 | 985080.3.677_10_21.peg | -
prephenate dehydrogenase | NAD+ + Prephenate → 3-(4-hydroxyphenyl)pyruvate + CO2 + NADH | cytoplasm | 1.3.1.12 | 985080.3.1389_24.peg | -
PrephenateNADP+ oxidoreductase(decarboxylating) | NADP+ + Prephenate → 3-(4-hydroxyphenyl)pyruvate + CO2 + NADPH | cytoplasm | 1.3.1.13 | HP2018_RS06605 or WP_041201198.1 | -
ATP:[protein]-L-tyrosine O-phosphotransferase (receptor-type) | ATP + H+ + Protein tyrosine ⇌ Protein Tyrosine Phosphate + ADP | cytoplasm | - | WP_001168603.1 | -

Genes: HP2018_RS05210, HP2018_RS07270, 985080.3.1389_24.peg, HP2018_RS06605, WP_041201198.1, WP_001168603.1, 985080.3.677_10_21.peg